# Metabolic pathways - Thiomicrorhabdus lithotrophica (part 5 of 6)
KEGG pathway tlh01100
Organism: Thiomicrorhabdus lithotrophica (Prokaryotes > Bacteria > other Gammaproteobacteria > Thiomicrorhabdus)
The steps and any description are KEGG's general ones. This genome's genes are matched to them by orthology.

Further reactions
* UDP-N-acetyl-alpha-D-glucosamine <=> UDP-2-acetamido-4-dehydro-2,6-dideoxyglucose. UDP-N-acetyl-alpha-D-glucosamine <=> UDP-2-acetamido-4-dehydro-2,6-dideoxyglucose + H2O (R10266, EC 4.2.1.135). Catalysed by UDP-N-acetylglucosamine 4,6-dehydratase: NR989_02560.
* L-Threonine <=> 2-Oxobutanoate. L-Threonine <=> 2-Oxobutanoate + Ammonia (R00996, EC 4.3.1.19). Catalysed by threonine dehydratase: ilvA (NR989_07270).
* 7,8-Dihydroneopterin 3'-triphosphate <=> 6-Pyruvoyltetrahydropterin. 7,8-Dihydroneopterin 3'-triphosphate <=> 6-Pyruvoyltetrahydropterin + Triphosphate (R04286, EC 4.2.3.12). Catalysed by 6-pyruvoyltetrahydropterin/6-carboxytetrahydropterin synthase: queD.
* L-Serine <=> O-Acetyl-L-serine. L-Serine + Acetyl-CoA <=> O-Acetyl-L-serine + CoA (R00586, EC 2.3.1.30). Catalysed by serine O-acetyltransferase: cysE (NR989_08225).
* Ammonia <=> L-Glutamine. ATP + L-Glutamate + Ammonia <=> ADP + Orthophosphate + L-Glutamine (R00253, EC 6.3.1.2). Catalysed by glutamine synthetase: glnA (NR989_02975).
* Phosphoenolpyruvate <=> (2R)-O-Phospho-3-sulfolactate. (2R)-O-Phospho-3-sulfolactate <=> Sulfite + Phosphoenolpyruvate (R07476, EC 4.4.1.19). Catalysed by phosphosulfolactate synthase: NR989_03660.
* L-Tyrosine <=> 3-(4-Hydroxyphenyl)pyruvate. L-Tyrosine + 2-Oxoglutarate <=> 3-(4-Hydroxyphenyl)pyruvate + L-Glutamate (R00734, EC 2.6.1.1, 2.6.1.9). Catalysed by aspartate aminotransferase: NR989_02575; histidinol-phosphate aminotransferase: hisC.
* 5-Carboxymethyl-2-hydroxymuconate <=> 5-Carboxy-2-oxohept-3-enedioate (R04379, EC 5.3.3.10). Catalysed by 5-carboxymethyl-2-hydroxymuconate isomerase: NR989_05170.
* 4'-Dephosphorylated 1-PEtN-KDO-lipid A <=> H. pylori KDO-lipid A. 4'-Dephosphorylated 1-PEtN-KDO-lipid A + H2O <=> H. pylori KDO-lipid A + (R)-3-(Tetradecanoyloxy)hexadecanoic acid (R12204, EC 3.1.1.-). Catalysed by lipid A 3-O-deacylase: NR989_11600.
* L-Serine <=> Pyruvate. L-Serine <=> Pyruvate + Ammonia (R00220, EC 4.3.1.19). Catalysed by threonine dehydratase: ilvA.
* 8-Amino-7-(carboxyamino)nonanoate <=> Dethiobiotin. 8-Amino-7-(carboxyamino)nonanoate + ATP <=> Dethiobiotin + ADP + Orthophosphate (R12934, EC 6.3.3.3). Catalysed by dethiobiotin synthetase: bioD.
* S-Adenosyl-L-methionine <=> S-Adenosyl-L-homocysteine. S-Adenosyl-L-methionine + DNA cytosine <=> S-Adenosyl-L-homocysteine + 5-Methylcytosine in DNA (R04858, EC 2.1.1.37). Catalysed by DNA (cytosine-5)-methyltransferase 1: NR989_07615, dcm (NR989_09210).
* 1D-myo-Inositol 3-phosphate <=> myo-Inositol. 1D-myo-Inositol 3-phosphate + H2O <=> myo-Inositol + Orthophosphate (R01187, EC 3.1.3.25). Catalysed by myo-inositol-1(or 4)-monophosphatase: NR989_02880, NR989_08235.
* (S)-Malate <=> Pyruvate + CO2. (S)-Malate + NADP+ <=> Pyruvate + CO2 + NADPH + H+ (R00216, EC 1.1.1.40). Catalysed by malate dehydrogenase (oxaloacetate-decarboxylating)(NADP+): NR989_10600.
* Sulfite <=> Hydrogen sulfide. Hydrogen sulfide + 3 NADP+ + 3 H2O <=> Sulfite + 3 NADPH + 3 H+ (R00858, EC 1.8.1.2). Catalysed by sulfite reductase (NADPH) flavoprotein alpha-component: NR989_10180.
* 1-Acyl-sn-glycerol 3-phosphate <=> Phosphatidate. Phosphatidate + CoA <=> 1-Acyl-sn-glycerol 3-phosphate + Acyl-CoA (R02241, EC 2.3.1.51). Catalysed by 1-acyl-sn-glycerol-3-phosphate acyltransferase: NR989_02160.
* (S)-1-Pyrroline-5-carboxylate <=> L-Proline. L-Proline + NAD+ <=> (S)-1-Pyrroline-5-carboxylate + NADH + H+ (R01248, EC 1.5.1.2). Catalysed by pyrroline-5-carboxylate reductase: proC.
* UDP-N-acetyl-D-galactosamine <=> UDP-N-acetyl-D-galactosaminuronic acid. UDP-N-acetyl-D-galactosamine + 2 NAD+ + H2O <=> UDP-N-acetyl-D-galactosaminuronic acid + 2 NADH + 2 H+ (R06894, EC 1.1.1.-). Catalysed by UDP-N-acetyl-D-glucosamine/UDP-N-acetyl-D-galactosamine dehydrogenase: NR989_02440.
* Chorismate <=> Prephenate (R01715, EC 5.4.99.5). Catalysed by chorismate mutase / prephenate dehydratase: pheA (NR989_05550).
* Prephenate <=> Phenylpyruvate. Prephenate <=> Phenylpyruvate + H2O + CO2 (R01373, EC 4.2.1.51). Catalysed by chorismate mutase / prephenate dehydratase: pheA.
* Phenylpyruvate <=> L-Phenylalanine. L-Phenylalanine + 2-Oxoglutarate <=> Phenylpyruvate + L-Glutamate (R00694, EC 2.6.1.1, 2.6.1.9). Catalysed by aspartate aminotransferase: NR989_02575; histidinol-phosphate aminotransferase: hisC.
* Succinate semialdehyde <=> Succinate. Succinate semialdehyde + NAD+ + H2O <=> Succinate + NADH + H+ (R00713, EC 1.2.1.16). Catalysed by succinate-semialdehyde dehydrogenase / glutarate-semialdehyde dehydrogenase: NR989_10145.
* Succinate semialdehyde <=> Succinate. Succinate semialdehyde + NADP+ + H2O <=> Succinate + NADPH + H+ (R00714, EC 1.2.1.16, 1.2.1.79). Catalysed by succinate-semialdehyde dehydrogenase / glutarate-semialdehyde dehydrogenase: NR989_10145.
* alpha-D-Glucose 6-phosphate <=> D-Glucose 1-phosphate. D-Glucose 1-phosphate <=> alpha-D-Glucose 6-phosphate (R00959, EC 5.4.2.2). Catalysed by phosphoglucomutase: pgm; phosphomannomutase / phosphoglucomutase: NR989_02630.
* L-Arogenate <=> L-Phenylalanine. L-Arogenate <=> L-Phenylalanine + H2O + CO2 (R00691, EC 4.2.1.51). Catalysed by chorismate mutase / prephenate dehydratase: pheA.
* L-Ornithine <=> Putrescine. L-Ornithine <=> Putrescine + CO2 (R00670, EC 4.1.1.17). Catalysed by ornithine decarboxylase: NR989_01690.
* Ubiquinone + NADH + H+ => Ubiquinol + NAD+. Ubiquinone + NADH + H+ + 4 H+ <=> Ubiquinol + NAD+ + 4 H+ (R11945, EC 7.1.1.2). Catalysed by NADH-quinone oxidoreductase subunit A: NR989_07710; NADH-quinone oxidoreductase subunit B: NR989_07705; NADH-quinone oxidoreductase subunit C: NR989_07700; NADH-quinone oxidoreductase subunit D: NR989_07695; NADH-quinone oxidoreductase subunit E: nuoE (NR989_07690); NADH-quinone oxidoreductase subunit F: nuoF (NR989_07685); NADH-quinone oxidoreductase subunit G: nuoG (NR989_07680); NADH-quinone oxidoreductase subunit H: nuoH (NR989_07675); NADH-quinone oxidoreductase subunit I: nuoI (NR989_07670); NADH-quinone oxidoreductase subunit J: NR989_07665; NADH-quinone oxidoreductase subunit K: nuoK (NR989_07660); NADH-quinone oxidoreductase subunit L: nuoL (NR989_07655); NADH-quinone oxidoreductase subunit M: NR989_07650; NADH-quinone oxidoreductase subunit N: nuoN (NR989_07645).
* D-Ribose 5-phosphate <=> 5-Phospho-alpha-D-ribose 1-diphosphate. ATP + D-Ribose 5-phosphate <=> AMP + 5-Phospho-alpha-D-ribose 1-diphosphate (R01049, EC 2.7.6.1). Catalysed by ribose-phosphate pyrophosphokinase: NR989_02280.
* Thiosulfate <=> Sulfate. Thiosulfate + 5 H2O + 8 Ferricytochrome c <=> 2 Sulfate + 8 Ferrocytochrome c + 10 H+ (R10151). Catalysed by L-cysteine S-thiosulfotransferase: soxA (NR989_08290); L-cysteine S-thiosulfotransferase: soxX (NR989_08275); S-sulfosulfanyl-L-cysteine sulfohydrolase: NR989_07005; sulfane dehydrogenase subunit SoxC: soxC (NR989_00820); sulfur-oxidizing protein SoxY: soxY (NR989_05330), soxY (NR989_08280); sulfur-oxidizing protein SoxZ: soxZ (NR989_05325), soxZ (NR989_08285); S-disulfanyl-L-cysteine oxidoreductase SoxD: NR989_00825.
* Hydrogen sulfide <=> Sulfur. Hydrogen sulfide + 2 Ferricytochrome c <=> Sulfur + 2 Ferrocytochrome c + 2 H+ (R09499, EC 1.8.2.3). Catalysed by sulfide dehydrogenase [flavocytochrome c] flavoprotein chain: NR989_08085, NR989_09410, NR989_10265, NR989_10275; cytochrome subunit of sulfide dehydrogenase: NR989_08080, NR989_09405, NR989_10280.
* 2-Oxoadipate <=> Glutaryl-CoA. 2-Oxoadipate + CoA + NAD+ <=> Glutaryl-CoA + CO2 + NADH + H+ (R01933, EC 1.2.1.-). Catalysed by dihydrolipoyl dehydrogenase: NR989_03485, lpdA.
* 6-Deoxy-6-sulfo-D-fructose <=> 6-Deoxy-6-sulfo-D-fructose 1-phosphate. ATP + 6-Deoxy-6-sulfo-D-fructose <=> ADP + 6-Deoxy-6-sulfo-D-fructose 1-phosphate (R10970, EC 2.7.1.184). Catalysed by sulfofructose kinase: NR989_03500.
* Malonyl-[acyl-carrier protein] + Hexadecanoyl-[acp] <=> 3-Oxostearoyl-[acp]. Hexadecanoyl-[acp] + Malonyl-[acyl-carrier protein] <=> 3-Oxostearoyl-[acp] + Acyl-carrier protein + CO2 (R07762, EC 2.3.1.179, 2.3.1.41). Catalysed by 3-oxoacyl-[acyl-carrier-protein] synthase I: fabB; 3-oxoacyl-[acyl-carrier-protein] synthase II: fabF.
* 3-Oxostearoyl-[acp] <=> (3R)-3-Hydroxyoctadecanoyl-[acyl-carrier protein]. 3-Oxostearoyl-[acp] + NADPH + H+ <=> (3R)-3-Hydroxyoctadecanoyl-[acyl-carrier protein] + NADP+ (R07763, EC 1.1.1.100). Catalysed by 3-oxoacyl-[acyl-carrier protein] reductase: fabG, NR989_10590.
* (3R)-3-Hydroxyoctadecanoyl-[acyl-carrier protein] <=> (2E)-Octadecenoyl-[acp]. (3R)-3-Hydroxyoctadecanoyl-[acyl-carrier protein] <=> (2E)-Octadecenoyl-[acp] + H2O (R07764, EC 2.3.1.-, 4.2.1.-). Catalysed by 3-hydroxyacyl-[acyl-carrier-protein] dehydratase: fabZ.
* (2E)-Octadecenoyl-[acp] <=> Octadecanoyl-[acyl-carrier protein]. (2E)-Octadecenoyl-[acp] + NADH + H+ <=> Octadecanoyl-[acyl-carrier protein] + NAD+ (R07765, EC 1.3.1.9). Catalysed by enoyl-[acyl-carrier protein] reductase I: NR989_05490.
* CoA <=> Acyl-carrier protein. CoA + Apo-[acyl-carrier protein] <=> Adenosine 3',5'-bisphosphate + Acyl-carrier protein (R01625, EC 2.7.8.7). Catalysed by holo-[acyl-carrier protein] synthase: acpS (NR989_04540).
* L-Glutamate <=> L-Glutamine. L-Glutamine + H2O <=> L-Glutamate + Ammonia (R00256, EC 6.3.5.5). Catalysed by carbamoyl-phosphate synthase large subunit: carB; carbamoyl-phosphate synthase small subunit: carA.
* 2-Oxoglutaramate <=> 2-Oxoglutarate. 2-Oxoglutaramate + H2O <=> 2-Oxoglutarate + Ammonia (R00269, EC 3.5.1.3). Catalysed by omega-amidase: NR989_03310.
* 2-Oxoglutarate <=> L-Glutamate. 2 L-Glutamate + NADP+ <=> L-Glutamine + 2-Oxoglutarate + NADPH + H+ (R00114, EC 1.4.1.13). Catalysed by glutamate synthase (NADPH) large chain: gltB; glutamate synthase (NADPH) small chain: NR989_10520.
* (4R)-4-Hydroxy-2-oxoglutarate <=> L-erythro-4-Hydroxyglutamate. L-erythro-4-Hydroxyglutamate + 2-Oxoglutarate <=> (4R)-4-Hydroxy-2-oxoglutarate + L-Glutamate (R05052, EC 2.6.1.1). Catalysed by aspartate aminotransferase: NR989_02575.
* (4R)-4-Hydroxy-2-oxoglutarate <=> L-erythro-4-Hydroxyglutamate. D-Aspartate + (4R)-4-Hydroxy-2-oxoglutarate <=> Oxaloacetate + L-erythro-4-Hydroxyglutamate (R05053, EC 2.6.1.21). Catalysed by D-alanine transaminase: NR989_03135.
* Glyoxylate <=> Glycolate. Glycolate + Acceptor <=> Glyoxylate + Reduced acceptor (R00476, EC 1.1.99.14). Catalysed by glycolate dehydrogenase FAD-linked subunit: NR989_00410; glycolate dehydrogenase FAD-binding subunit: NR989_00405; glycolate dehydrogenase iron-sulfur subunit: glcF.
* L-Serine + Glyoxylate <=> Glycine + Hydroxypyruvate. L-Serine + Pyruvate <=> Hydroxypyruvate + L-Alanine (R00585, EC 2.6.1.51). Catalysed by alanine-glyoxylate transaminase / serine-glyoxylate transaminase / serine-pyruvate transaminase: NR989_00415.
* Acetate <=> Acetyl adenylate. ATP + Acetate <=> Diphosphate + Acetyl adenylate (R00316, EC 6.2.1.1). Catalysed by acetyl-CoA synthetase: acs.
* Acetyl adenylate <=> Acetyl-CoA. Acetyl adenylate + CoA <=> AMP + Acetyl-CoA (R00236, EC 6.2.1.1). Catalysed by acetyl-CoA synthetase: acs.
* Pyruvate <=> Acetyl-CoA. Pyruvate + CoA + NAD+ <=> Acetyl-CoA + CO2 + NADH + H+ (R00209, EC 1.2.1.104). Catalysed by pyruvate dehydrogenase E1 component: aceE (NR989_06555); dihydrolipoyl dehydrogenase: NR989_03485, lpdA; pyruvate dehydrogenase E2 component (dihydrolipoyllysine-residue acetyltransferase): aceF (NR989_06550).
* Pyruvate <=> (R)-Lactate. (R)-Lactate + NAD+ <=> Pyruvate + NADH + H+ (R00704, EC 1.1.1.28). Catalysed by D-lactate dehydrogenase: NR989_10615.
* Pyruvate <=> L-Cysteine. L-Cysteine + H2O <=> Hydrogen sulfide + Pyruvate + Ammonia (R00782, EC 4.4.1.13). Catalysed by cysteine-S-conjugate beta-lyase: NR989_11290.
* L-Cystine <=> Thiocysteine. L-Cystine + H2O <=> Pyruvate + Ammonia + Thiocysteine (R02408, EC 4.4.1.13). Catalysed by cysteine-S-conjugate beta-lyase: NR989_11290.
* L-Cysteate <=> 3-Sulfopyruvate. L-Cysteate + 2-Oxoglutarate <=> 3-Sulfopyruvate + L-Glutamate (R02433, EC 2.6.1.1). Catalysed by aspartate aminotransferase: NR989_02575.
* Pyruvate <=> D-Alanine. D-Alanine + 2-Oxoglutarate <=> Pyruvate + D-Glutamate (R01148, EC 2.6.1.21). Catalysed by D-alanine transaminase: NR989_03135.
* D-Alanine <=> D-Alanyl-D-alanine. ATP + 2 D-Alanine <=> ADP + Orthophosphate + D-Alanyl-D-alanine (R01150, EC 6.3.2.4). Catalysed by D-alanine-D-alanine ligase: NR989_08380.
* Pyruvate <=> D-Alanine. D-Amino acid + Pyruvate <=> 2-Oxo acid + D-Alanine (R01344, EC 2.6.1.21). Catalysed by D-alanine transaminase: NR989_03135.
* Pyruvate <=> Mercaptopyruvate. Mercaptopyruvate + Thioredoxin <=> Hydrogen sulfide + Pyruvate + Thioredoxin disulfide (R03105, EC 2.8.1.2). Catalysed by thiosulfate/3-mercaptopyruvate sulfurtransferase: NR989_04790, NR989_08725.
* 3-Sulfinylpyruvate <=> 3-Sulfino-L-alanine. 3-Sulfino-L-alanine + 2-Oxoglutarate <=> 3-Sulfinylpyruvate + L-Glutamate (R02619, EC 2.6.1.1). Catalysed by aspartate aminotransferase: NR989_02575.
* Mercaptopyruvate <=> L-Cysteine. L-Cysteine + 2-Oxoglutarate <=> Mercaptopyruvate + Glutamate (R00896, EC 2.6.1.1). Catalysed by aspartate aminotransferase: NR989_02575.
* Phosphoenolpyruvate <=> Pyruvate. Nucleoside triphosphate + Pyruvate <=> NDP + Phosphoenolpyruvate (R02320, EC 2.7.1.40). Catalysed by pyruvate kinase: pyk.
* Oxaloacetate <=> L-Aspartate. L-Aspartate + H2O + Oxygen <=> Oxaloacetate + Ammonia + Hydrogen peroxide (R00357, EC 1.4.3.16). Catalysed by L-aspartate oxidase: nadB.
* 2-Oxoglutarate <=> Succinyl-CoA. 2-Oxoglutarate + CoA + NAD+ <=> Succinyl-CoA + CO2 + NADH + H+ (R08549, EC 1.2.1.105). Catalysed by dihydrolipoyl dehydrogenase: NR989_03485, lpdA.
* (9Z,12Z,15Z)-Octadecatrienoic acid <=> Phosphatidylcholine. Phosphatidylcholine + H2O <=> 1-Acyl-sn-glycero-3-phosphocholine + (9Z,12Z,15Z)-Octadecatrienoic acid (R07859, EC 3.1.1.4). Catalysed by phospholipase A1/A2: NR989_09845.
* (9Z,12Z,15Z)-Octadecatrienoic acid <=> Phosphatidylcholine. Phosphatidylcholine + H2O <=> 2-Acyl-sn-glycero-3-phosphocholine + (9Z,12Z,15Z)-Octadecatrienoic acid (R07860, EC 3.1.1.32). Catalysed by phospholipase A1/A2: NR989_09845.
* D-Phenylalanine <=> Phenylpyruvate. D-Phenylalanine + 2-Oxoglutarate <=> Phenylpyruvate + D-Glutamate (R01582, EC 2.6.1.21). Catalysed by D-alanine transaminase: NR989_03135.
* L-Phenylalanine <=> 2-Phenylacetamide. L-Phenylalanine + Oxygen <=> 2-Phenylacetamide + CO2 (R00698, EC 1.11.1.21). Catalysed by catalase-peroxidase: katG (NR989_08115).
* (S)-4-Hydroxymandelate <=> 4-Hydroxyphenylglyoxylate. (S)-4-Hydroxymandelate + Oxygen <=> 4-Hydroxyphenylglyoxylate + Hydrogen peroxide (R06633, EC 1.1.3.46). Catalysed by 4-hydroxymandelate oxidase: NR989_02675.
* 4-Coumaryl alcohol <=> p-Hydroxyphenyl lignin (R04007, EC 1.11.1.21). Catalysed by catalase-peroxidase: katG.
* Coniferyl alcohol <=> Guaiacyl lignin (R02596, EC 1.11.1.21). Catalysed by catalase-peroxidase: katG.
* Sinapyl alcohol <=> Syringyl lignin (R03919, EC 1.11.1.21). Catalysed by catalase-peroxidase: katG.
* Itaconate <=> Itaconyl-CoA. ATP + Itaconate + CoA <=> ADP + Orthophosphate + Itaconyl-CoA (R02404, EC 6.2.1.5). Catalysed by succinyl-CoA synthetase alpha subunit: sucD; succinyl-CoA synthetase beta subunit: sucC.
* D-Fructose 6-phosphate <=> D-Fructose 1,6-bisphosphate. Diphosphate + D-Fructose 6-phosphate <=> Orthophosphate + D-Fructose 1,6-bisphosphate (R00764, EC 2.7.1.90). Catalysed by ATP-dependent phosphofructokinase / diphosphate-dependent phosphofructokinase: NR989_07345.
* D-Ribulose 5-phosphate <=> D-Ribulose. ATP + D-Ribulose <=> ADP + D-Ribulose 5-phosphate (R01526, EC 2.7.1.47). Catalysed by D-ribulokinase: NR989_05815.
* GTP <=> Guanosine 3'-diphosphate 5'-triphosphate. ATP + GTP <=> AMP + Guanosine 3'-diphosphate 5'-triphosphate (R00429, EC 2.7.6.5). Catalysed by GTP pyrophosphokinase: NR989_05705; GTP diphosphokinase / guanosine-3',5'-bis(diphosphate) 3'-diphosphatase: NR989_11370.
* Guanosine 3'-diphosphate 5'-triphosphate <=> Guanosine 3',5'-bis(diphosphate). Guanosine 3'-diphosphate 5'-triphosphate + H2O <=> Guanosine 3',5'-bis(diphosphate) + Orthophosphate (R03409, EC 3.6.1.11, 3.6.1.40). Catalysed by exopolyphosphatase / guanosine-5'-triphosphate,3'-diphosphate pyrophosphatase: ppx (NR989_10175).
* Guanosine 3',5'-bis(diphosphate) <=> GDP. Guanosine 3',5'-bis(diphosphate) + H2O <=> GDP + Diphosphate (R00336, EC 3.1.7.2). Catalysed by GTP diphosphokinase / guanosine-3',5'-bis(diphosphate) 3'-diphosphatase: NR989_11370.
* GDP <=> GTP. GTP + Pyruvate <=> GDP + Phosphoenolpyruvate (R00430, EC 2.7.1.40). Catalysed by pyruvate kinase: pyk.
* GTP <=> 3',5'-Cyclic GMP. GTP <=> 3',5'-Cyclic GMP + Diphosphate (R00434, EC 4.6.1.1). Catalysed by adenylate cyclase: NR989_00525.
* Xanthosine 5'-phosphate <=> Xanthosine. Xanthosine 5'-phosphate + H2O <=> Xanthosine + Orthophosphate (R02719, EC 3.1.3.5). Catalysed by 5'/3'-nucleotidase: surE.
* Xanthosine <=> Xanthine. Xanthosine + Orthophosphate <=> Xanthine + alpha-D-Ribose 1-phosphate (R02297, EC 2.4.2.1). Catalysed by purine/pyrimidine-nucleoside phosphorylase: NR989_07875.
* dGTP <=> dGMP. dGTP + H2O <=> dGMP + Diphosphate (R01855, EC 3.6.1.-). Catalysed by XTP/dITP diphosphohydrolase: rdgB (NR989_01560), rdgB (NR989_10795).
* dGTP <=> Deoxyguanosine. dGTP + H2O <=> Deoxyguanosine + Triphosphate (R01856, EC 3.1.5.1). Catalysed by dGTPase: NR989_07090.
* Deoxyguanosine <=> dGMP. dGMP + H2O <=> Deoxyguanosine + Orthophosphate (R01968, EC 3.1.3.5). Catalysed by 5'/3'-nucleotidase: surE.
* Dihydrofolate <=> Folate. Dihydrofolate + NAD+ <=> Folate + NADH + H+ (R02235, EC 1.5.1.3). Catalysed by dihydrofolate reductase: folA.
* Folate <=> Tetrahydrofolate. Tetrahydrofolate + 2 NAD+ <=> Folate + 2 NADH + 2 H+ (R00937, EC 1.5.1.3). Catalysed by dihydrofolate reductase: folA.
* Tetrahydrofolate <=> 10-Formyltetrahydrofolate. 10-Formyltetrahydrofolate + H2O <=> Formate + Tetrahydrofolate (R00944, EC 3.5.1.10). Catalysed by formyltetrahydrofolate deformylase: purU (NR989_00725).
* Folinic acid <=> 5,10-Methenyltetrahydrofolate. ATP + Folinic acid + H+ <=> ADP + Orthophosphate + 5,10-Methenyltetrahydrofolate (R02301, EC 6.3.3.2). Catalysed by 5-formyltetrahydrofolate cyclo-ligase: NR989_07070.
* Tetrahydrofolate <=> 10-Formyltetrahydrofolate. L-Methionyl-tRNA + 10-Formyltetrahydrofolate <=> Tetrahydrofolate + N-Formylmethionyl-tRNA (R03940, EC 2.1.2.9). Catalysed by methionyl-tRNA formyltransferase: fmt (NR989_01275).
* Tetrahydrofolate <=> 5,10-Methenyltetrahydrofolate. 5'-Phosphoribosylglycinamide + 5,10-Methenyltetrahydrofolate + H2O <=> 5'-Phosphoribosyl-N-formylglycinamide + Tetrahydrofolate (R04326, EC 2.1.2.2). Catalysed by phosphoribosylglycinamide formyltransferase 1: purN.
* Folate <=> Tetrahydrofolate. Tetrahydrofolate + 2 NADP+ <=> Folate + 2 NADPH + 2 H+ (R00940, EC 1.5.1.3). Catalysed by dihydrofolate reductase: folA.
* Dihydrofolate <=> Folate. Dihydrofolate + NADP+ <=> Folate + NADPH + H+ (R02236, EC 1.5.1.3). Catalysed by dihydrofolate reductase: folA.
* L-Methionine <=> Methanethiol. O-Acetyl-L-homoserine + Methanethiol <=> L-Methionine + Acetate (R00651, EC 2.5.1.49). Catalysed by O-acetylhomoserine (thiol)-lyase: NR989_01610.
* Thiosulfate <=> Sulfite. Thiosulfate + Cyanide ion <=> Sulfite + Thiocyanate (R01931, EC 2.8.1.1). Catalysed by thiosulfate/3-mercaptopyruvate sulfurtransferase: NR989_04790, NR989_08725; thiosulfate sulfurtransferase: NR989_06790.
* P1,P4-Bis(5'-adenosyl)tetraphosphate <=> ADP. P1,P4-Bis(5'-adenosyl)tetraphosphate + H2O <=> 2 ADP (R00125, EC 3.6.1.41). Catalysed by bis(5'-nucleosyl)-tetraphosphatase (symmetrical): NR989_03050.
* AMP <=> Adenine. AMP + H2O <=> Adenine + D-Ribose 5-phosphate (R00182, EC 3.2.2.4). Catalysed by pyrimidine/purine-5'-nucleotide nucleosidase: ppnN (NR989_10130).
* Adenosine <=> Adenine. Adenosine + Orthophosphate <=> Adenine + alpha-D-Ribose 1-phosphate (R01561, EC 2.4.2.1). Catalysed by purine-nucleoside/S-methyl-5'-thioadenosine phosphorylase / adenosine deaminase: pgeF; purine/pyrimidine-nucleoside phosphorylase: NR989_07875.
* AMP <=> Adenine. AMP + Diphosphate <=> Adenine + 5-Phospho-alpha-D-ribose 1-diphosphate (R00190, EC 2.4.2.7). Catalysed by adenine phosphoribosyltransferase: NR989_00665.
* ATP <=> 3',5'-Cyclic AMP. ATP <=> 3',5'-Cyclic AMP + Diphosphate (R00089, EC 4.6.1.1). Catalysed by adenylate cyclase: NR989_00525.
* dATP <=> dADP. dATP + Pyruvate <=> dADP + Phosphoenolpyruvate (R01138, EC 2.7.1.40). Catalysed by pyruvate kinase: pyk.
* dADP <=> dAMP. ATP + dAMP <=> ADP + dADP (R01547, EC 2.7.4.3). Catalysed by adenylate kinase: adk.
* dAMP <=> Deoxyadenosine. dAMP + H2O <=> Deoxyadenosine + Orthophosphate (R02088, EC 3.1.3.5). Catalysed by 5'/3'-nucleotidase: surE.
* Cob(I)yrinate a,c diamide <=> Adenosyl cobyrinate a,c diamide. Cob(I)yrinate a,c diamide + ATP <=> Adenosyl cobyrinate a,c diamide + Triphosphate (R05220, EC 2.5.1.17). Catalysed by cob(I)alamin adenosyltransferase: cobO.
* 1-(5'-Phosphoribosyl)-5-amino-4-imidazolecarboxamide <=> 5-Amino-4-imidazolecarboxyamide. 1-(5'-Phosphoribosyl)-5-amino-4-imidazolecarboxamide + Diphosphate <=> 5-Amino-4-imidazolecarboxyamide + 5-Phospho-alpha-D-ribose 1-diphosphate (R04378, EC 2.4.2.7). Catalysed by adenine phosphoribosyltransferase: NR989_00665.
* Dimethylallyl diphosphate <=> tRNA containing 6-isopentenyladenosine. Dimethylallyl diphosphate + tRNA adenine <=> Diphosphate + tRNA containing 6-isopentenyladenosine (R01122, EC 2.5.1.75). Catalysed by tRNA dimethylallyltransferase: miaA (NR989_04855).
* D-Fructose <=> D-Fructose 6-phosphate. ATP + D-Fructose <=> ADP + D-Fructose 6-phosphate (R00760, EC 2.7.1.4). Catalysed by fructokinase: NR989_04395, NR989_11135.
* D-Fructose 1-phosphate <=> Glycerone phosphate. D-Fructose 1-phosphate <=> Glycerone phosphate + D-Glyceraldehyde (R02568, EC 4.1.2.13). Catalysed by fructose-bisphosphate aldolase, class II: fba.
* beta-D-Glucose <=> beta-D-Glucose 6-phosphate. ATP + beta-D-Glucose <=> ADP + beta-D-Glucose 6-phosphate (R01600, EC 2.7.1.2). Catalysed by glucokinase: NR989_02400.
* CTP <=> CMP. CTP + H2O <=> CMP + Diphosphate (R00515, EC 3.6.1.-). Catalysed by nucleoside triphosphate pyrophosphatase: NR989_08870.
* CMP <=> Cytosine. CMP + H2O <=> Cytosine + D-Ribose 5-phosphate (R00510, EC 3.2.2.10). Catalysed by pyrimidine/purine-5'-nucleotide nucleosidase: ppnN.
* CMP <=> Cytidine. CMP + H2O <=> Cytidine + Orthophosphate (R00511, EC 3.1.3.5). Catalysed by 5'/3'-nucleotidase: surE.
* Cytidine <=> Cytosine. Cytidine + Orthophosphate <=> Cytosine + alpha-D-Ribose 1-phosphate (R02296, EC 2.4.2.2). Catalysed by purine/pyrimidine-nucleoside phosphorylase: NR989_07875.
* CDP <=> CMP. ATP + CMP <=> ADP + CDP (R00512, EC 2.7.4.25). Catalysed by CMP/dCMP kinase: cmk (NR989_05570).
* dCTP <=> dUTP. dCTP + H2O <=> dUTP + Ammonia (R02325, EC 3.5.4.13). Catalysed by dCTP deaminase: dcd (NR989_07245).
* dUDP <=> dUMP. ATP + dUMP <=> ADP + dUDP (R02098, EC 2.7.4.9). Catalysed by dTMP kinase: tmk.
* D-Lysine <=> 6-Amino-2-oxohexanoate. D-Lysine + 2-Oxo acid <=> 6-Amino-2-oxohexanoate + D-Amino acid (R02851, EC 2.6.1.21). Catalysed by D-alanine transaminase: NR989_03135.
* L-Serine <=> 5,10-Methylenetetrahydromethanopterin. L-Serine + 5,6,7,8-Tetrahydromethanopterin <=> 5,10-Methylenetetrahydromethanopterin + Glycine + H2O (R09099, EC 2.1.2.1). Catalysed by glycine hydroxymethyltransferase: NR989_06980.
* N-Acetyl-D-glucosamine <=> N-Acetyl-alpha-D-glucosamine 1-phosphate. N-Acetyl-D-glucosamine + ATP <=> N-Acetyl-alpha-D-glucosamine 1-phosphate + ADP (R08968, EC 2.7.1.162, 2.7.1.-). Catalysed by N-acetylmuramate 1-kinase: NR989_03075.
* Chitobiose <=> N-Acetyl-D-glucosamine. Chitobiose + H2O <=> 2 N-Acetyl-D-glucosamine (R00022, EC 3.2.1.52). Catalysed by beta-N-acetylhexosaminidase: nagZ (NR989_06115).
* Uroporphyrinogen I <=> Coproporphyrinogen I. Uroporphyrinogen I <=> Coproporphyrinogen I + 4 CO2 (R04972, EC 4.1.1.37). Catalysed by uroporphyrinogen decarboxylase: hemE.
* Hydroxyproline <=> L-1-Pyrroline-3-hydroxy-5-carboxylate. Hydroxyproline + NAD+ <=> L-1-Pyrroline-3-hydroxy-5-carboxylate + NADH + H+ (R03291, EC 1.5.1.2). Catalysed by pyrroline-5-carboxylate reductase: proC.
* Hydroxyproline <=> L-1-Pyrroline-3-hydroxy-5-carboxylate. Hydroxyproline + NADP+ <=> L-1-Pyrroline-3-hydroxy-5-carboxylate + NADPH + H+ (R03293, EC 1.5.1.2). Catalysed by pyrroline-5-carboxylate reductase: proC.
* alpha-D-Ribose 1-phosphate <=> D-Ribose 5-phosphate (R01057, EC 5.4.2.2). Catalysed by phosphoglucomutase: pgm; phosphomannomutase / phosphoglucomutase: NR989_02630.
* UMP <=> UTP. UTP + H2O <=> UMP + Diphosphate (R00662, EC 3.6.1.-). Catalysed by nucleoside triphosphate pyrophosphatase: NR989_08870.
* UMP <=> Uridine. UMP + H2O <=> Uridine + Orthophosphate (R00963, EC 3.1.3.5). Catalysed by 5'/3'-nucleotidase: surE.
* UMP <=> Uracil. UMP + Diphosphate <=> Uracil + 5-Phospho-alpha-D-ribose 1-diphosphate (R00966, EC 2.4.2.9). Catalysed by uracil phosphoribosyltransferase: upp (NR989_06850); pyrimidine operon attenuation protein / uracil phosphoribosyltransferase: pyrR (NR989_09920).
* UMP <=> Uracil. UMP + H2O <=> Uracil + D-Ribose 5-phosphate (R12955, EC 3.2.2.10). Catalysed by pyrimidine/purine-5'-nucleotide nucleosidase: ppnN.
* Thiamin diphosphate <=> Thiamin monophosphate. Thiamin diphosphate + H2O <=> Thiamin monophosphate + Orthophosphate (R00615, EC 3.6.1.-). Catalysed by ribosome biogenesis GTPase / thiamine phosphate phosphatase: rsgA.
* Thiamin diphosphate <=> Thiamin triphosphate. Thiamin diphosphate + ADP <=> Thiamin triphosphate + AMP (R11319, EC 2.7.4.3). Catalysed by adenylate kinase: adk.
* Inositol 1-phosphate <=> myo-Inositol. Inositol 1-phosphate + H2O <=> myo-Inositol + Orthophosphate (R01185, EC 3.1.3.25). Catalysed by myo-inositol-1(or 4)-monophosphatase: NR989_02880, NR989_08235.
* 2-Polyprenyl-6-methoxyphenol <=> 2-Polyprenyl-6-methoxy-1,4-benzoquinone. 2-Polyprenyl-6-methoxyphenol + Oxygen <=> 2-Polyprenyl-6-methoxy-1,4-benzoquinone + H2O (R08773, EC 1.14.13.-). Catalysed by 2-octaprenyl-6-methoxyphenol hydroxylase: NR989_07050.
* 2-Polyprenyl-6-methoxy-1,4-benzoquinone <=> 2-Polyprenyl-3-methyl-6-methoxy-1,4-benzoquinone. 2-Polyprenyl-6-methoxy-1,4-benzoquinone + S-Adenosyl-L-methionine <=> 2-Polyprenyl-3-methyl-6-methoxy-1,4-benzoquinone + S-Adenosyl-L-homocysteine (R08774). Catalysed by demethylmenaquinone methyltransferase / 2-methoxy-6-polyprenyl-1,4-benzoquinol methylase: ubiE.
* meso-2,6-Diaminoheptanedioate <=> UDP-N-acetylmuramoyl-L-alanyl-gamma-D-glutamyl-meso-2,6-diaminopimelate. ATP + UDP-N-acetylmuramoyl-L-alanyl-D-glutamate + meso-2,6-Diaminoheptanedioate <=> ADP + Orthophosphate + UDP-N-acetylmuramoyl-L-alanyl-gamma-D-glutamyl-meso-2,6-diaminopimelate (R02788, EC 6.3.2.13). Catalysed by UDP-N-acetylmuramoyl-L-alanyl-D-glutamate--2,6-diaminopimelate ligase: NR989_08490.
